Transport in an organism or community that the file does not name
Subsystem of bin3.fa_assembly.RAST.mdl (vicru93/Community-scale-metabolic-modelling-in-AD), a genome-scale metabolic model of an organism or community that the file does not name. It holds 43 reactions and 69 genes.
The model file names no subsystems; reactions are grouped by the subsystem or pathway that their identifiers have in BiGG, VMH, KEGG or MetaCyc, so a group may be only a fragment of its pathway.

1. Lead (Pb+2) ABC transporter
   H2O [cytosol] + ATP [cytosol] + Pb [cytosol] -> ADP [cytosol] + Phosphate [cytosol] + H+ [cytosol] + Pb [extracellular space]
   Genes: bin3.fa_assembly.RAST.CDS.1494 and bin3.fa_assembly.RAST.CDS.1083 and bin3.fa_assembly.RAST.CDS.1250
   MetaNetX MNXR136339

2. oligopeptide-transporting ATPase, EC 3.6.3.23
   H2O [cytosol] + ATP [cytosol] + L-alanylglycine [extracellular space] -> ADP [cytosol] + Phosphate [cytosol] + H+ [cytosol] + L-alanylglycine [cytosol]
   Genes: bin3.fa_assembly.RAST.CDS.485_mRNA and bin3.fa_assembly.RAST.CDS.113 and bin3.fa_assembly.RAST.CDS.485 and bin3.fa_assembly.RAST.CDS.113_mRNA
   MetaNetX MNXR97475

3. Dipeptide transport via ABC system (ala-thr), EC 3.A.1.5.-
   H2O [cytosol] + ATP [cytosol] + ala-L-Thr-L [extracellular space] -> ADP [cytosol] + Phosphate [cytosol] + H+ [cytosol] + ala-L-Thr-L [cytosol]
   Genes: bin3.fa_assembly.RAST.CDS.485_mRNA and bin3.fa_assembly.RAST.CDS.113 and bin3.fa_assembly.RAST.CDS.485 and bin3.fa_assembly.RAST.CDS.113_mRNA
   MetaNetX MNXR97478

4. phosphate ABC transporter permease protein
   PPi [cytosol] + H+ [cytosol] -> PPi [extracellular space] + H+ [extracellular space]
   Genes: bin3.fa_assembly.RAST.CDS.2563 and bin3.fa_assembly.RAST.CDS.2563_mRNA
   MetaNetX MNXR136581

5. Dipeptide transport via ABC system (ala-glu), EC 3.A.1.5.-
   H2O [cytosol] + ATP [cytosol] + ala-L-glu-L [extracellular space] -> ADP [cytosol] + Phosphate [cytosol] + H+ [cytosol] + ala-L-glu-L [cytosol]
   Genes: bin3.fa_assembly.RAST.CDS.485_mRNA and bin3.fa_assembly.RAST.CDS.113 and bin3.fa_assembly.RAST.CDS.485 and bin3.fa_assembly.RAST.CDS.113_mRNA
   MetaNetX MNXR97474

6. Copper transport via ABC system
   H2O [cytosol] + ATP [cytosol] + Cu2+ [extracellular space] -> ADP [cytosol] + Phosphate [cytosol] + Cu2+ [cytosol] + H+ [cytosol]
   Genes: bin3.fa_assembly.RAST.CDS.1494 and bin3.fa_assembly.RAST.CDS.1083 and bin3.fa_assembly.RAST.CDS.1250
   MetaNetX MNXR96952

7. nickel transport via ABC system, EC 3.6.3.24
   H2O [cytosol] + ATP [cytosol] + Ni2+ [extracellular space] -> ADP [cytosol] + Phosphate [cytosol] + H+ [cytosol] + Ni2+ [cytosol]
   Genes: bin3.fa_assembly.RAST.CDS.295 and bin3.fa_assembly.RAST.CDS.2159_mRNA and bin3.fa_assembly.RAST.CDS.3382 and bin3.fa_assembly.RAST.CDS.294 and bin3.fa_assembly.RAST.CDS.3384 and bin3.fa_assembly.RAST.CDS.297 and bin3.fa_assembly.RAST.CDS.296 and bin3.fa_assembly.RAST.CDS.3383 and bin3.fa_assembly.RAST.CDS.293 and bin3.fa_assembly.RAST.CDS.2159 and bin3.fa_assembly.RAST.CDS.3385
   Rhea 15558; MetaNetX MNXR101959

8. oligopeptide-transporting ATPase, EC 3.6.3.23
   H2O [cytosol] + ATP [cytosol] + Gly-Met [extracellular space] -> ADP [cytosol] + Phosphate [cytosol] + H+ [cytosol] + Gly-Met [cytosol]
   Genes: bin3.fa_assembly.RAST.CDS.485_mRNA and bin3.fa_assembly.RAST.CDS.113 and bin3.fa_assembly.RAST.CDS.485 and bin3.fa_assembly.RAST.CDS.113_mRNA
   MetaNetX MNXR97469

9. phosphate-transporting ATPase, EC 3.6.3.27, 7.3.2.1
   H2O [cytosol] + ATP [cytosol] + Phosphate [extracellular space] -> ADP [cytosol] + 2 Phosphate [cytosol] + H+ [cytosol]
   Genes: (bin3.fa_assembly.RAST.CDS.614_mRNA and bin3.fa_assembly.RAST.CDS.615 and bin3.fa_assembly.RAST.CDS.613_mRNA and bin3.fa_assembly.RAST.CDS.613 and bin3.fa_assembly.RAST.CDS.615_mRNA and bin3.fa_assembly.RAST.CDS.612_mRNA and bin3.fa_assembly.RAST.CDS.614 and bin3.fa_assembly.RAST.CDS.612) or (bin3.fa_assembly.RAST.CDS.400_mRNA and bin3.fa_assembly.RAST.CDS.3314 and bin3.fa_assembly.RAST.CDS.3406 and bin3.fa_assembly.RAST.CDS.400 and bin3.fa_assembly.RAST.CDS.3314_mRNA and bin3.fa_assembly.RAST.CDS.3406_mRNA)
   MetaNetX MNXR102870

10. ATP phosphohydrolase (polar-amino-acid-importing), EC 3.6.3.21
   H2O [cytosol] + ATP [cytosol] + L-Histidine [extracellular space] -> ADP [cytosol] + Phosphate [cytosol] + H+ [cytosol] + L-Histidine [cytosol]
   Genes: bin3.fa_assembly.RAST.CDS.1143_mRNA and bin3.fa_assembly.RAST.CDS.1143
   MetaNetX MNXR100644

11. oligopeptide-transporting ATPase, EC 3.6.3.23
   H2O [cytosol] + ATP [cytosol] + ala-L-asp-L [extracellular space] -> ADP [cytosol] + Phosphate [cytosol] + H+ [cytosol] + ala-L-asp-L [cytosol]
   Genes: bin3.fa_assembly.RAST.CDS.485_mRNA and bin3.fa_assembly.RAST.CDS.113 and bin3.fa_assembly.RAST.CDS.485 and bin3.fa_assembly.RAST.CDS.113_mRNA
   MetaNetX MNXR97467

12. Gly-Phe ABC transporters, EC 3.A.1.5.-
   H2O [cytosol] + ATP [cytosol] + Gly-Phe [extracellular space] -> ADP [cytosol] + Phosphate [cytosol] + H+ [cytosol] + Gly-Phe [cytosol]
   Genes: bin3.fa_assembly.RAST.CDS.485_mRNA and bin3.fa_assembly.RAST.CDS.113 and bin3.fa_assembly.RAST.CDS.485 and bin3.fa_assembly.RAST.CDS.113_mRNA
   MetaNetX MNXR137160

13. Gly-Cys ABC transporters, EC 3.A.1.5.-
   H2O [cytosol] + ATP [cytosol] + Gly-Cys [extracellular space] -> ADP [cytosol] + Phosphate [cytosol] + H+ [cytosol] + Gly-Cys [cytosol]
   Genes: bin3.fa_assembly.RAST.CDS.3749 and bin3.fa_assembly.RAST.CDS.485_mRNA and bin3.fa_assembly.RAST.CDS.113 and bin3.fa_assembly.RAST.CDS.113_mRNA and bin3.fa_assembly.RAST.CDS.485 and bin3.fa_assembly.RAST.CDS.3748
   MetaNetX MNXR137158

14. oligopeptide-transporting ATPase, EC 3.6.3.23
   H2O [cytosol] + ATP [cytosol] + Gly-Gln [extracellular space] -> ADP [cytosol] + Phosphate [cytosol] + H+ [cytosol] + Gly-Gln [cytosol]
   Genes: bin3.fa_assembly.RAST.CDS.485_mRNA and bin3.fa_assembly.RAST.CDS.113 and bin3.fa_assembly.RAST.CDS.485 and bin3.fa_assembly.RAST.CDS.113_mRNA
   MetaNetX MNXR97480

15. Heme transport via ABC system
   H2O [cytosol] + ATP [cytosol] + Heme [extracellular space] -> ADP [cytosol] + Phosphate [cytosol] + Heme [cytosol] + H+ [cytosol]
   Genes: (bin3.fa_assembly.RAST.CDS.1451_mRNA and bin3.fa_assembly.RAST.CDS.1452_mRNA and bin3.fa_assembly.RAST.CDS.1451 and bin3.fa_assembly.RAST.CDS.1452) or (bin3.fa_assembly.RAST.CDS.997_mRNA and bin3.fa_assembly.RAST.CDS.997)
   MetaNetX MNXR142131

16. Glycine betaine transport via ABC system, EC 3.A.1.12.-
   H2O [cytosol] + ATP [cytosol] + BET [extracellular space] -> ADP [cytosol] + Phosphate [cytosol] + H+ [cytosol] + BET [cytosol]
   Genes: bin3.fa_assembly.RAST.CDS.2937 and bin3.fa_assembly.RAST.CDS.2938 and bin3.fa_assembly.RAST.CDS.2936
   MetaNetX MNXR100314

17. Gly-Try ABC transporters, EC 3.A.1.5.-
   H2O [cytosol] + ATP [cytosol] + Gly-Tyr [extracellular space] -> ADP [cytosol] + Phosphate [cytosol] + H+ [cytosol] + Gly-Tyr [cytosol]
   Genes: bin3.fa_assembly.RAST.CDS.485_mRNA and bin3.fa_assembly.RAST.CDS.113 and bin3.fa_assembly.RAST.CDS.485 and bin3.fa_assembly.RAST.CDS.113_mRNA
   MetaNetX MNXR137161

18. oligopeptide-transporting ATPase, EC 3.6.3.23
   H2O [cytosol] + ATP [cytosol] + Ala-Leu [extracellular space] -> ADP [cytosol] + Phosphate [cytosol] + H+ [cytosol] + Ala-Leu [cytosol]
   Genes: bin3.fa_assembly.RAST.CDS.485_mRNA and bin3.fa_assembly.RAST.CDS.113 and bin3.fa_assembly.RAST.CDS.485 and bin3.fa_assembly.RAST.CDS.113_mRNA
   MetaNetX MNXR97477

19. oligopeptide-transporting ATPase, EC 3.6.3.23
   H2O [cytosol] + ATP [cytosol] + gly-asp-L [extracellular space] -> ADP [cytosol] + Phosphate [cytosol] + H+ [cytosol] + gly-asp-L [cytosol]
   Genes: bin3.fa_assembly.RAST.CDS.485_mRNA and bin3.fa_assembly.RAST.CDS.113 and bin3.fa_assembly.RAST.CDS.485 and bin3.fa_assembly.RAST.CDS.113_mRNA
   MetaNetX MNXR97471

20. phosphate transport in/out via three Na+ symporter, EC 2.A.58.-.-
   Phosphate [extracellular space] + 3 Na+ [extracellular space] -> Phosphate [cytosol] + 3 Na+ [cytosol]
   Genes: bin3.fa_assembly.RAST.CDS.143_mRNA and bin3.fa_assembly.RAST.CDS.143
   MetaNetX MNXR102874

21. Dipeptide transport via ABC system (gly-pro-L), EC 3.A.1.5.-
   H2O [cytosol] + ATP [cytosol] + gly-pro-L [extracellular space] -> ADP [cytosol] + Phosphate [cytosol] + H+ [cytosol] + gly-pro-L [cytosol]
   Genes: bin3.fa_assembly.RAST.CDS.485_mRNA and bin3.fa_assembly.RAST.CDS.113 and bin3.fa_assembly.RAST.CDS.485 and bin3.fa_assembly.RAST.CDS.113_mRNA
   MetaNetX MNXR97472

22. magnesium transport in/out via permease (no H+), EC 1.A.35.-.-
   Mg [cytosol] <-> Mg [extracellular space]
   Genes: bin3.fa_assembly.RAST.CDS.2848 and bin3.fa_assembly.RAST.CDS.2848_mRNA
   MetaNetX MNXR101507

23. Gly-Leu ABC transporters, EC 3.A.1.5.-
   H2O [cytosol] + ATP [cytosol] + Gly-Leu [extracellular space] -> ADP [cytosol] + Phosphate [cytosol] + H+ [cytosol] + Gly-Leu [cytosol]
   Genes: bin3.fa_assembly.RAST.CDS.485_mRNA and bin3.fa_assembly.RAST.CDS.113 and bin3.fa_assembly.RAST.CDS.485 and bin3.fa_assembly.RAST.CDS.113_mRNA
   MetaNetX MNXR137159

24. Biotin ABC transporter
   H2O [cytosol] + ATP [cytosol] + BIOT [extracellular space] -> ADP [cytosol] + Phosphate [cytosol] + H+ [cytosol] + BIOT [cytosol]
   Genes: bin3.fa_assembly.RAST.CDS.633_mRNA and bin3.fa_assembly.RAST.CDS.632 and bin3.fa_assembly.RAST.CDS.632_mRNA and bin3.fa_assembly.RAST.CDS.631 and bin3.fa_assembly.RAST.CDS.630 and bin3.fa_assembly.RAST.CDS.630_mRNA and bin3.fa_assembly.RAST.CDS.631_mRNA and bin3.fa_assembly.RAST.CDS.633
   MetaNetX MNXR134811

25. Dipeptide transport via ABC system (gly-glu)
   H2O [cytosol] + ATP [cytosol] + gly-glu-L [extracellular space] -> ADP [cytosol] + Phosphate [cytosol] + H+ [cytosol] + gly-glu-L [cytosol]
   Genes: bin3.fa_assembly.RAST.CDS.485_mRNA and bin3.fa_assembly.RAST.CDS.113 and bin3.fa_assembly.RAST.CDS.485 and bin3.fa_assembly.RAST.CDS.113_mRNA
   MetaNetX MNXR97468

26. oligopeptide-transporting ATPase, EC 3.6.3.23
   H2O [cytosol] + ATP [cytosol] + Ala-Gln [extracellular space] -> ADP [cytosol] + Phosphate [cytosol] + H+ [cytosol] + Ala-Gln [cytosol]
   Genes: bin3.fa_assembly.RAST.CDS.485_mRNA and bin3.fa_assembly.RAST.CDS.113 and bin3.fa_assembly.RAST.CDS.485 and bin3.fa_assembly.RAST.CDS.113_mRNA
   MetaNetX MNXR97473

27. Dipeptide transport via ABC system (met-ala), EC 3.A.1.5.-
   H2O [cytosol] + ATP [cytosol] + met-L-ala-L [extracellular space] -> ADP [cytosol] + Phosphate [cytosol] + H+ [cytosol] + met-L-ala-L [cytosol]
   Genes: bin3.fa_assembly.RAST.CDS.485_mRNA and bin3.fa_assembly.RAST.CDS.113 and bin3.fa_assembly.RAST.CDS.485 and bin3.fa_assembly.RAST.CDS.113_mRNA
   MetaNetX MNXR97470

28. Dipeptide transport via ABC system (gly-asn), EC 3.A.1.5.-
   H2O [cytosol] + ATP [cytosol] + gly-asn-L [extracellular space] -> ADP [cytosol] + Phosphate [cytosol] + H+ [cytosol] + gly-asn-L [cytosol]
   Genes: bin3.fa_assembly.RAST.CDS.485_mRNA and bin3.fa_assembly.RAST.CDS.113 and bin3.fa_assembly.RAST.CDS.485 and bin3.fa_assembly.RAST.CDS.113_mRNA
   MetaNetX MNXR97479

29. oligopeptide-transporting ATPase, EC 3.6.3.23
   H2O [cytosol] + ATP [cytosol] + Ala-His [extracellular space] -> ADP [cytosol] + Phosphate [cytosol] + H+ [cytosol] + Ala-His [cytosol]
   Genes: bin3.fa_assembly.RAST.CDS.485_mRNA and bin3.fa_assembly.RAST.CDS.113 and bin3.fa_assembly.RAST.CDS.485 and bin3.fa_assembly.RAST.CDS.113_mRNA
   MetaNetX MNXR142137

30. chloride (Cl-1) transport via diffusion (extracellular to periplasm)
   Cl- [extracellular space] <-> Cl- [cytosol]
   Genes: bin3.fa_assembly.RAST.CDS.1415_mRNA and bin3.fa_assembly.RAST.CDS.1415
   MetaNetX MNXR96797

31. -
   Methanamine [cytosol] <-> Methanamine [extracellular space]
   Genes: bin3.fa_assembly.RAST.CDS.1754 and bin3.fa_assembly.RAST.CDS.1754_mRNA and bin3.fa_assembly.RAST.CDS.1753_mRNA and bin3.fa_assembly.RAST.CDS.1753

32. -
   (CH3)2NH [cytosol] <-> (CH3)2NH [extracellular space]
   Genes: bin3.fa_assembly.RAST.CDS.862_mRNA and bin3.fa_assembly.RAST.CDS.862

33. Zn2+:proton symport
   Zn2+ [extracellular space] + H+ [extracellular space] <-> Zn2+ [cytosol] + H+ [cytosol]
   Genes: bin3.fa_assembly.RAST.CDS.1715_mRNA and bin3.fa_assembly.RAST.CDS.1715

34. Methanethiol Transport
   MTTL [extracellular space] <-> MTTL [cytosol]
   MetaNetX MNXR96663

35. Tetrathionate transport in via proton symport
   H+ [extracellular space] + Tetrathionate [extracellular space] <-> H+ [cytosol] + Tetrathionate [cytosol]
   MetaNetX MNXR135015

36. Methane Transport
   Methane [extracellular space] <-> Methane [cytosol]
   MetaNetX MNXR96664

37. formate transport in via proton symport
   Formate [extracellular space] + H+ [extracellular space] <-> Formate [cytosol] + H+ [cytosol]
   MetaNetX MNXR99621

38. ATP phosphohydrolase (ferric-ion-transporting), EC 3.6.3.30
   H2O [cytosol] + ATP [cytosol] + fe3 [extracellular space] -> ADP [cytosol] + Phosphate [cytosol] + H+ [cytosol] + fe3 [cytosol]
   Rhea 12333; MetaNetX MNXR99525

39. D-lactate transport via proton symport (periplasm)
   H+ [extracellular space] + D-Lactate [extracellular space] <-> H+ [cytosol] + D-Lactate [cytosol]
   MetaNetX MNXR97838

40. CoA transporter
   CoA [extracellular space] -> CoA [cytosol]
   MetaNetX MNXR96815

41. 5-Methylthio-D-ribose transport in/out via proton symport
   H+ [cytosol] + 5-Methylthio-D-ribose [cytosol] -> H+ [extracellular space] + 5-Methylthio-D-ribose [extracellular space]
   MetaNetX MNXR137957

42. folate transport via proton simport
   H+ [extracellular space] + Folate [extracellular space] -> H+ [cytosol] + Folate [cytosol]
   MetaNetX MNXR99612

43. GMP transport via proton symport
   H+ [extracellular space] + GMP [extracellular space] -> H+ [cytosol] + GMP [cytosol]
   MetaNetX MNXR100385